CAG-269_sp904384245 (ParkinsonLab/Chicken_microbiome): peptidoglycan maturation (meso-diaminopimelate containing)
Organism: an organism or community that the file does not name
5 reactions and 2 genes.

1. murein D,D-carboxypeptidase (murein5p5p) (periplasm), EC 3.4.16.4
   H2O + two linked disacharide pentapeptide murein units (uncrosslinked, middle of chain) <=> D-Alanine + two linked disacharide pentapeptide and tetrapeptide murein units (uncrosslinked, middle of chain)  (cytosol)
   Genes: k141_369_5861_7432 or k141_372_19595_21532

2. murein D,D-carboxypeptidase (murein5px4p) (periplasm), EC 3.4.16.4
   D-Alanine + two disacharide linked murein units, tetrapeptide corsslinked tetrapeptide (A2pm->D-ala) (middle of chain) => H2O + two disacharide linked murein units, pentapeptide crosslinked tetrapeptide (A2pm->D-ala) (middle of chain)  (cytosol)
   Genes: k141_369_5861_7432 or k141_372_19595_21532

3. murein D,D-carboxypeptidase (murein5px4px4p) (periplasm), EC 3.4.16.4
   D-Alanine + three disacharide linked murein units (tetrapeptide crosslinked tetrapeptide (A2pm->D-ala) & tetrapeptide corsslinked tetrapeptide (A2pm->D-ala)) (middle of chain) => H2O + three disacharide linked murein units (pentapeptide crosslinked tetrapeptide (A2pm->D-ala) tetrapeptide corsslinked tetrapeptide (A2pm->D-ala)) (middle of chain)  (cytosol)
   Genes: k141_369_5861_7432 or k141_372_19595_21532

4. murein D,D-carboxypeptidase (murein5p4p) (periplasm), EC 3.4.16.4
   H2O + two linked disacharide pentapeptide and tetrapeptide murein units (uncrosslinked, middle of chain) <=> D-Alanine + two linked disacharide tetrapeptide murein units (uncrosslinked, middle of chain)  (cytosol)
   Genes: k141_369_5861_7432 or k141_372_19595_21532

5. murein D,D-carboxypeptidase (murein5p3p) (periplasm), EC 3.4.16.4
   H2O + two linked disacharide pentapeptide and tripeptide murein units (uncrosslinked, middle of chain) <=> D-Alanine + two linked disacharide tetrapeptide and tripeptide murein units (uncrosslinked, middle of chain)  (cytosol)
   Genes: k141_369_5861_7432 or k141_372_19595_21532

Genes: k141_369_5861_7432, k141_372_19595_21532